One subsystem of Path2Models BMID000000141910, a genome-scale metabolic model of Streptococcus mutans serotype c (strain NN2025): 25 reactions and 40 genes.
The model assigns no subsystems; reactions are grouped by the KEGG pathway of their KEGG reaction, so a group may be only a fragment of its pathway. Arrows are two-way because the pipeline did not curate directions.

reaction | equation | compartment | EC | gene rule | PMID
ATP:L-aspartate 4-phosphotransferase | ATP + L-aspartate(1-) <-> 4-phosphonato-L-aspartic acid(2-) + ADP | intracellular | 2.7.2.4 | SmuNN2025_0375 or MetaCyc_GH9C_428_MONOMER | -
L-Aspartate-4-semialdehyde:NADP+ oxidoreductase (phosphorylating) | H(+) + 4-phosphonato-L-aspartic acid(2-) + NADPH <-> L-aspartate 4-semialdehyde + NADP(+) + phosphate | intracellular | 1.2.1.11 | SmuNN2025_1034 or MetaCyc_GH9C_1091_MONOMER | -
L-Homoserine:NAD+ oxidoreductase | H(+) + NADH(2-) + L-aspartate 4-semialdehyde <-> L-homoserine zwitterion + NAD(+) | intracellular | 1.1.1.3 | SmuNN2025_1056 | -
ATP:L-homoserine O-phosphotransferase | H(+) + O-phosphonato-L-homoserine(2-) + ADP <-> ATP + L-homoserine zwitterion | intracellular | 2.7.1.39 | SmuNN2025_1055 or MetaCyc_GH9C_1112_MONOMER | -
L-homoserine:NADP+ oxidoreductase | H(+) + L-aspartate 4-semialdehyde + NADPH <-> L-homoserine zwitterion + NADP(+) | intracellular | 1.1.1.3 | SmuNN2025_1056 or MetaCyc_GH9C_1113_MONOMER | -
D-Glycerate:NADP+ 2-oxidoreductase | H(+) + 3-hydroxypyruvate + NADPH <-> D-glycerate + NADP(+) | intracellular | 1.1.1.79, 1.1.1.81, 1.1.1.92 | MetaCyc_GH9C_517_MONOMER | -
ATP:(R)-glycerate 3-phosphotransferase | H(+) + 3-phospho-D-glycerate + ADP <-> D-glycerate + ATP | intracellular | 2.7.1.31 | SmuNN2025_0805 or MetaCyc_GH9C_859_MONOMER | -
ATP:(R)-glycerate 2-phosphotransferase | H(+) + 2-phospho-D-glycerate + ADP <-> D-glycerate + ATP | intracellular | 2.7.1.165, 2.7.1.31 | MetaCyc_GH9C_859_MONOMER | -
3-Phospho-D-glycerate:NAD+ 2-oxidoreductase | H(+) + NADH(2-) + 3-phospho-hydroxypyruvate <-> 3-phospho-D-glycerate + NAD(+) | intracellular | 1.1.1.95 | SmuNN2025_0464 or MetaCyc_GH9C_259_MONOMER or MetaCyc_GH9C_517_MONOMER | -
2-Phospho-D-glycerate 2,3-phosphomutase | 3-phospho-D-glycerate <-> 2-phospho-D-glycerate | intracellular | 5.4.2.1, 5.4.2.4 | SmuNN2025_0061 or SmuNN2025_0934 or SmuNN2025_0935 or SmuNN2025_0936 or SmuNN2025_1299 or SmuNN2025_1382 or MetaCyc_GH9C_1439_MONOMER | -
dihydrolipoylprotein:NAD+ oxidoreductase | H(+) + NADH(2-) + lipoylprotein <-> dihydrolipoylprotein + NAD(+) | intracellular | 1.8.1.4 | SmuNN2025_0118 or SmuNN2025_0677 | -
S-aminomethyldihydrolipoylprotein:(6S)-tetrahydrofolate aminomethyltransferase (ammonia-forming) | NH4(+) + dihydrolipoylprotein + (6R)-5,10-methylenetetrahydrofolate <-> (6S)-5,6,7,8-tetrahydrofolate + S(8)-aminomethyldihydrolipoylprotein | intracellular | 2.1.2.10 | SmuNN2025_0954 | -
5,10-Methylenetetrahydrofolate:glycine hydroxymethyltransferase | (6R)-5,10-methylenetetrahydrofolate + H2O + glycine <-> L-serine + (6S)-5,6,7,8-tetrahydrofolate | intracellular | 2.1.2.1 | SmuNN2025_0954 or MetaCyc_GH9C_1011_MONOMER | -
O-phospho-L-serine phosphohydrolase | H2O + O-phospho-L-serine <-> L-serine + phosphate | intracellular | 3.1.3.2, 3.1.3.26, 3.1.3.3, 3.1.3.8 | SmuNN2025_0786 or MetaCyc_GH9C_840_MONOMER | -
L-serine ammonia-lyase | NH4(+) + pyruvate <-> L-serine | intracellular | 4.2.1.13, 4.3.1.15, 4.3.1.17, 4.3.1.19 | SmuNN2025_1722 or MetaCyc_GH9C_1782_MONOMER | -
L-serine hydro-lyase [adding 1-C-(indol-3-yl)glycerol 3-phosphate; L-tryptophan and glyceraldehyde-3-phosphate-forming] | H2O + D-glyceraldehyde 3-phosphate + L-tryptophan zwitterion <-> L-serine + (1S,2R)-1-C-(indol-3-yl)glycerol 3-phosphate(2-) | intracellular | 4.2.1.20 | SmuNN2025_1433 or SmuNN2025_1434 or MetaCyc_GH9C_1491_MONOMER | -
L-Serine:glyoxylate aminotransferase | L-serine + glyoxylate <-> glycine + 3-hydroxypyruvate | intracellular | 2.6.1.45 | SmuNN2025_0954 | -
L-serine hydro-lyase (adding homocysteine; L-cystathionine-forming) | H2O + L-cystathionine dizwitterion <-> homocysteine zwitterion + L-serine | intracellular | 4.2.1.22 | MetaCyc_GH9C_1533_MONOMER | -
Trimethylaminoacetate:L-homosysteine S-methyltransferase | homocysteine zwitterion + betaine <-> N,N-dimethylglycine zwitterion + L-methionine zwitterion | intracellular | 2.1.1.5 | SmuNN2025_1077 or SmuNN2025_1142 or SmuNN2025_1143 | -
L-threonine:NAD+ oxidoreductase | 2 H(+) + NADH(2-) + L-2-amino-3-oxobutanoate <-> L-threonine zwitterion + NAD(+) | intracellular | 1.1.1.103 | MetaCyc_GH9C_132_MONOMER | -
L-threonine ammonia-lyase (2-oxobutanoate-forming) | NH4(+) + 2-oxobutanoate <-> L-threonine zwitterion | intracellular | 4.3.1.19 | SmuNN2025_1722 or MetaCyc_GH9C_1782_MONOMER | -
O-phospho-L-homoserine phosphate-lyase (adding water;L-threonine-forming) | O-phosphonato-L-homoserine(2-) + H2O <-> L-threonine zwitterion + phosphate | intracellular | 4.2.3.1, 4.2.99.2 | SmuNN2025_0057 or MetaCyc_GH9C_78_MONOMER | -
3-Phosphoserine:2-oxoglutarate aminotransferase | 2-oxoglutarate + O-phospho-L-serine <-> 3-phospho-hydroxypyruvate + L-glutamate | intracellular | 2.6.1.52 | SmuNN2025_0461 or MetaCyc_GH9C_514_MONOMER | -
L-cystathionine cysteine-lyase (deaminating; 2-oxobutanoate-forming) | H2O + L-cystathionine dizwitterion <-> NH4(+) + 2-oxobutanoate + L-cysteine zwitterion | intracellular | 4.4.1.1 | MetaCyc_GH9C_1533_MONOMER | -
aminoacetone:oxygen oxidoreductase(deaminating) | NH4(+) + hydrogen peroxide + methylglyoxal <-> ammonioacetone + H2O + dioxygen | intracellular | 1.4.3.21, 1.4.3.4 | - | -

Genes: SmuNN2025_0061, SmuNN2025_0934, SmuNN2025_0935, SmuNN2025_0936, SmuNN2025_1299, SmuNN2025_1382, MetaCyc_GH9C_1439_MONOMER, SmuNN2025_0805, MetaCyc_GH9C_859_MONOMER, SmuNN2025_0464, MetaCyc_GH9C_259_MONOMER, MetaCyc_GH9C_517_MONOMER, SmuNN2025_0375, MetaCyc_GH9C_428_MONOMER, SmuNN2025_0461, MetaCyc_GH9C_514_MONOMER, SmuNN2025_0786, MetaCyc_GH9C_840_MONOMER, SmuNN2025_0954, MetaCyc_GH9C_1011_MONOMER, SmuNN2025_1722, MetaCyc_GH9C_1782_MONOMER, SmuNN2025_0057, MetaCyc_GH9C_78_MONOMER, SmuNN2025_1034, MetaCyc_GH9C_1091_MONOMER, SmuNN2025_1055, MetaCyc_GH9C_1112_MONOMER, SmuNN2025_1056, MetaCyc_GH9C_1113_MONOMER, SmuNN2025_0118, SmuNN2025_0677, SmuNN2025_1433, SmuNN2025_1434, MetaCyc_GH9C_1491_MONOMER, SmuNN2025_1077, SmuNN2025_1142, SmuNN2025_1143, MetaCyc_GH9C_1533_MONOMER, MetaCyc_GH9C_132_MONOMER

Subsystem: Glycine, serine and threonine metabolism